Cardiolipin Biosynthesis CL(11:0/i-14:0/a-15:0/i-20:0) (SMP0187713)

Organism: Homo sapiens
Category: Metabolite Pathway / Metabolic

Description
Cardiolipin (CL) is an important component of the inner mitochondrial membrane where it constitutes about 20% of the total lipid composition. It is essential for the optimal function of numerous enzymes that are involved in mitochondrial energy metabolism (Wikipedia). Cardiolipin biosynthesis occurs mainly in the mitochondria, but there also exists an alternative synthesis route for CDP-diacylglycerol that takes place in the endoplasmic reticulum. This second route may supplement this pathway. All membrane-localized enzymes are coloured dark green in the image. First, dihydroxyacetone phosphate (or glycerone phosphate) from glycolysis is used by the cytosolic enzyme glycerol-3-phosphate dehydrogenase [NAD(+)] to synthesize sn-glycerol 3-phosphate. Second, the mitochondrial outer membrane enzyme glycerol-3-phosphate acyltransferase esterifies an acyl-group to the sn-1 position of sn-glycerol 3-phosphate to form 1-acyl-sn-glycerol 3-phosphate (lysophosphatidic acid or LPA). Third, the enzyme 1-acyl-sn-glycerol-3-phosphate acyltransferase converts LPA into phosphatidic acid (PA or 1,2-diacyl-sn-glycerol 3-phosphate) by esterifying an acyl-group to the sn-2 position of the glycerol backbone. PA is then transferred to the inner mitochondrial membrane to continue cardiolipin synthesis. Fourth, magnesium-dependent phosphatidate cytidylyltransferase catalyzes the conversion of PA into CDP-diacylglycerol. Fifth, CDP-diacylglycerol--glycerol-3-phosphate 3-phosphatidyltransferase synthesizes phosphatidylglycerophosphate (PGP). Sixth, phosphatidylglycerophosphatase and protein-tyrosine phosphatase dephosphorylates PGP to form phosphatidylglycerol (PG). Last, cardiolipin synthase catalyzes the synthesis of cardiolipin by transferring a phosphatidyl group from a second CDP-diacylglycerol to PG. It requires a divalent metal cation cofactor.

References
PMID 16678169, PMID 21173190, PMID 22409430, PMID 16460752, PMID 24549054, PMID 7772607, PMID 14702039, PMID 17974005